Quorum sensing - Synechococcus sp. KORDI-100
KEGG pathway synk02024
Organism: Synechococcus sp. KORDI-100 (Prokaryotes > Bacteria > Cyanobacteriota > Synechococcus)
Projected from a reference pathway through KEGG orthologs, so not all of it need apply to this organism.
Only part of this genome's gene assignments is listed here.
Class: Cellular Processes > Cellular community - prokaryotes

Genes
* KR100_00675: phospho-2-dehydro-3-deoxyheptonate aldolase [K01626; EC 2.5.1.54]
* KR100_03505: anthranilate synthase [K01657; EC 4.1.3.27]
* KR100_12485: long-chain fatty acid--CoA ligase [K01897; EC 6.2.1.3]
* secA (KR100_01575): preprotein translocase subunit SecA [K03070; EC 7.4.2.8]
* KR100_11675: signal recognition particle protein Srp54 [K03106; EC 3.6.5.4]
* KR100_00870: cell division protein FtsY [K03110]
* KR100_11485: hypothetical protein [K11752; EC 3.5.4.26, 1.1.1.193]
